One subsystem of Automatically generated model for Zebrafish-Muscle-wt - Zebrafish-Muscle-wt (SimonLammmm/ad-pd-retinoid), a genome-scale metabolic model of an organism or community that the file does not name: 7 reactions.
The model file names no subsystems; reactions are grouped by the subsystem or pathway that their identifiers have in BiGG, VMH, KEGG or MetaCyc, so a group may be only a fragment of its pathway.

1. ATP:L-glutamate 5-phosphotransferase [mitochondrial inner membrane], EC 2.7.2.11
   ATP + L-Glutamate => ADP + L-Glutamate 5-phosphate  (mitochondrial matrix)
   KEGG R00239

2. L-glutamate-5-semialdehyde:NADP+ 5-oxidoreductase (phosphorylating) [mitochondrial inner membrane], EC 1.2.1.41
   NADPH + H+ + L-Glutamate 5-phosphate => NADP+ + Phosphate + L-Glutamate 5-semialdehyde  (mitochondrial matrix)
   KEGG R03313

3. sarcosine:acceptor oxidoreductase (demethylating) [mitochondria], EC 1.5.8.4
   FAD + 5,6,7,8-Tetrahydrofolate + Sarcosine => Glycine + 5,10-Methylenetetrahydrofolate + FADH2  (mitochondrial matrix)
   KEGG R01565

4. Carbamoyl-phosphate:L-ornithine carbamoyltransferase [mitochondria], EC 2.1.3.3
   Ornithine + Carbamoyl phosphate => Phosphate + L-Citrulline  (mitochondrial matrix)
   KEGG R01398

5. S-adenosylmethioninamine:spermidine 3-aminopropyltransferase [cytosol], EC 2.5.1.22, 2.5.1.16
   Spermidine + S-Adenosylmethioninamine => H+ + 5-Methylthioadenosine + Spermine C10H30N4  (cytoplasm)
   KEGG R02869

6. ATP:creatine N-phosphotransferase [cytosol], EC 2.7.3.2
   ADP + Pcreat c => ATP + Creat c  (cytoplasm)
   KEGG R01881

7. ATP:creatine N-phosphotransferase [mitochondrial membrane], EC 2.7.3.2
   ATP [mitochondrial matrix] + Creat c [cytoplasm] => ADP [mitochondrial matrix] + Pcreat c [cytoplasm]
   KEGG R01881

Subsystem: Urea cycle/amino group metabolism